Pathway: Protein export - Listeria monocytogenes CLIP 80459 (serotype 4b)
KEGG pathway lmc03060
Organism: Listeria monocytogenes CLIP 80459 (serotype 4b) (Prokaryotes > Bacteria > Bacilli > Listeria)
The steps and any description are KEGG's general ones. This genome's genes are matched to them by orthology.
Class: Genetic Information Processing > Folding, sorting and degradation

## Genes
* secY (Lm4b_02579): Putative preprotein translocase subunit [K03076]
* secE (Lm4b_00265): Putative preprotein translocase subunit [K03073]
* Lm4b_02420: Putative preprotein translocase subunit SecG [K03075]
* Lm4b_01537: Putative protein-export membrane protein SecDF [K12257]
* Lm4b_01539: Hypothetical protein of unknown function [K03210]
* Lm4b_01388: Putative SpoIIIJ protein [K03217]
* Lm4b_02826: Putative SpoIIIJ protein [K03217]
* Lm4b_00609: Putative preprotein translocase SecA subunit [K03070; EC 7.4.2.8]
* secA (Lm4b_02479): translocase binding subunit (ATPase) [K03070; EC 7.4.2.8]
* ffh (Lm4b_01817): Putative signal recognition particle protein Ffh [K03106; EC 3.6.5.4]
* Lm4b_01819: Putative SRP receptor alpha-subunit [K03110]
* unnamed protein product (Lm4b_00381): Similar to conserved hypothetical protein; Conserved hypothetical protein [K03116]
* Lm4b_00380: Putative conserved hypothetical integral membrane protein [K03118]
* Lm4b_01279: Putative type-I signal peptidase [K03100; EC 3.4.21.89]
* Lm4b_01280: Putative signal peptidase I [K03100; EC 3.4.21.89]
* Lm4b_01281: Putative signal peptidase I [K03100; EC 3.4.21.89]
* lsp (Lm4b_01860): Putative signal peptidase II [K03101; EC 3.4.23.36]
